pyruvate fermentation to butanoate in an organism or community that the file does not name
Subsystem of Model Exported from COBRA Toolbox (duartetorreserick/Genome-scale_metabolic_reconstruction), a genome-scale metabolic model of an organism or community that the file does not name. It holds 3 reactions and 6 genes.
The model file names no subsystems; reactions are grouped by the subsystem or pathway that their identifiers have in BiGG, VMH, KEGG or MetaCyc, so a group may be only a fragment of its pathway.

- (S)-3-hydroxybutanoyl-CoA <=> H2O + crotonyl-CoA in the cytosol. (S)-3-Hydroxybutanoyl-CoA hydro-lyase (EC 4.2.1.150), encoded by G_PHVUL.003G115100 [PHVUL.003G115100] or G_PHVUL.004G164800 [PHVUL.004G164800] or G_PHVUL.003G096500 [PHVUL.003G096500] or G_PHVUL.003G096400 [PHVUL.003G096400].
- 2 NADH + crotonyl-CoA + 2 an oxidized ferredoxin [iron-sulfur] cluster => 2 NAD+ + 2 a reduced ferredoxin [iron-sulfur] cluster + butanoyl-CoA in the cytosol. RXN-16834 (EC 1.3.1.109), encoded by G_PHVUL.011G139475 [PHVUL.011G139475].
- NAD+ + (S)-3-hydroxybutanoyl-CoA <=> H+ + acetoacetyl-CoA + NADH in the cytosol. (S)-3-Hydroxybutanoyl-CoA:NAD+ oxidoreductase (EC 1.1.1.35), encoded by G_PHVUL.011G160900 [PHVUL.011G160900] or G_PHVUL.004G164800 [PHVUL.004G164800] or G_PHVUL.003G096500 [PHVUL.003G096500] or G_PHVUL.003G096400 [PHVUL.003G096400].